beta-Alanine metabolism in Trichlorobacter lovleyi SZ
Subsystem of KBase model GCF_000020385.1, a genome-scale metabolic model of Trichlorobacter lovleyi SZ. It holds 5 reactions and 3 genes.
The model file names no subsystems; reactions are grouped by the subsystem or pathway that their identifiers have in BiGG, VMH, KEGG or MetaCyc, so a group may be only a fragment of its pathway.

1. 3-Hydroxypropionyl-CoA hydro-lyase (rxn02181_c0), EC 4.2.1.116, 4.2.1.17
   3-Hydroxypropanoyl-CoA ⇌ H2O + Acrylyl-CoA  (cytosol)
   Genes: GLOV_RS14360

2. 3-Oxopropanoate:NAD+ oxidoreductase (decarboxylating, CoA-acetylating) (rxn00501_c0), EC 1.2.1.18, 1.2.1.27
   NADH + CO2 + Acetyl-CoA → NAD + CoA + 3-Oxopropanoate  (cytosol)

3. L-Alanine:3-oxopropanoate aminotransferase (rxn00656_c0), EC 2.6.1.18
   L-Alanine + 3-Oxopropanoate → Pyruvate + beta-Alanine  (cytosol)

4. 3-aminopropanal:NAD+ oxidoreductase (rxn00653_c0), EC 1.2.1.-, 1.2.1.19, 1.2.1.3
   NADH + 2 H+ + beta-Alanine ⇌ H2O + NAD + 3-Aminopropanal  (cytosol)
   Genes: GLOV_RS04485

5. (R)-Pantoate:beta-alanine ligase (AMP-forming) (rxn01791_c0), EC 6.3.2.1
   ATP + beta-Alanine + Pantoate → PPi + AMP + 2 H+ + PAN  (cytosol)
   Genes: GLOV_RS04715

Genes: GLOV_RS14360, GLOV_RS04485, GLOV_RS04715